Pathway: Pentose phosphate pathway - Bartonella sp. A1379B
KEGG pathway bara00030
Organism: Bartonella sp. A1379B (Prokaryotes > Bacteria > Alphaproteobacteria > Bartonella)
The steps and any description are KEGG's general ones. This genome's genes are matched to them by orthology.
Class: Metabolism > Carbohydrate metabolism

[Pentose phosphate pathway, non-oxidative phase, fructose-6P => ribose-5P (module M00007, complete in this genome)]
1) D-Fructose 6-phosphate + D-Glyceraldehyde 3-phosphate <=> D-Erythrose 4-phosphate + D-Xylulose 5-phosphate (R01067, EC 2.2.1.1). Catalysed by transketolase: BA1379B_011080.
2) D-Erythrose 4-phosphate + D-Fructose 6-phosphate <=> Sedoheptulose 7-phosphate + D-Glyceraldehyde 3-phosphate. Sedoheptulose 7-phosphate + D-Glyceraldehyde 3-phosphate <=> D-Erythrose 4-phosphate + D-Fructose 6-phosphate (R08575, EC 2.2.1.2). Catalysed by transaldolase: BA1379B_011370.
3) Sedoheptulose 7-phosphate + D-Glyceraldehyde 3-phosphate <=> D-Ribose 5-phosphate + D-Xylulose 5-phosphate (R01641, EC 2.2.1.1). Catalysed by transketolase: BA1379B_011080.
4) D-Xylulose 5-phosphate <=> D-Ribulose 5-phosphate. D-Ribulose 5-phosphate <=> D-Xylulose 5-phosphate (R01529, EC 5.1.3.1). Catalysed by ribulose-phosphate 3-epimerase: BA1379B_005840.
5) D-Ribulose 5-phosphate <=> D-Ribose 5-phosphate. D-Ribose 5-phosphate <=> D-Ribulose 5-phosphate (R01056, EC 5.3.1.6). Catalysed by ribose 5-phosphate isomerase A: BA1379B_004140.

[Pentose phosphate pathway (Pentose phosphate cycle) (module M00004, partly present)]
1) beta-D-Glucose 6-phosphate => D-Glucono-1,5-lactone 6-phosphate. Reaction R02736 or R10907. No gene is listed for this step.
2) D-Glucono-1,5-lactone 6-phosphate => 6-Phospho-D-gluconate. D-Glucono-1,5-lactone 6-phosphate + H2O <=> 6-Phospho-D-gluconate (R02035, EC 3.1.1.31). Catalysed by 6-phosphogluconolactonase: BA1379B_001090.
3) 6-Phospho-D-gluconate => D-Ribulose 5-phosphate. Reaction R01528 or R10221. No gene is listed for this step.
4) D-Ribulose 5-phosphate <=> D-Xylulose 5-phosphate. Reaction R01529 (BA1379B_005840), as in step 4 of module M00007.
5) From the product of step 3: D-Ribulose 5-phosphate <=> D-Ribose 5-phosphate. Reaction R01056 (BA1379B_004140), as in step 5 of module M00007.
6) D-Ribose 5-phosphate + D-Xylulose 5-phosphate <=> Sedoheptulose 7-phosphate + D-Glyceraldehyde 3-phosphate. Reaction R01641 (BA1379B_011080), as in step 3 of module M00007.
7) Sedoheptulose 7-phosphate + D-Glyceraldehyde 3-phosphate <=> D-Erythrose 4-phosphate + D-Fructose 6-phosphate. Reaction R08575 (BA1379B_011370), as in step 2 of module M00007.
8) D-Erythrose 4-phosphate + D-Xylulose 5-phosphate <=> D-Fructose 6-phosphate + D-Glyceraldehyde 3-phosphate. Reaction R01067 (BA1379B_011080), as in step 1 of module M00007.
9) D-Fructose 6-phosphate <=> alpha-D-Glucose 6-phosphate. alpha-D-Glucose 6-phosphate <=> D-Fructose 6-phosphate (R13199, EC 5.3.1.9). Catalysed by glucose-6-phosphate isomerase: BA1379B_001200.
10) alpha-D-Glucose 6-phosphate <=> beta-D-Glucose 6-phosphate (R02739, EC 5.3.1.9). Catalysed by glucose-6-phosphate isomerase: BA1379B_001200.

[Further reactions]
* D-Fructose 1,6-bisphosphate <=> D-Glyceraldehyde 3-phosphate. D-Fructose 1,6-bisphosphate <=> Glycerone phosphate + D-Glyceraldehyde 3-phosphate (R01068, EC 4.1.2.13). Catalysed by fructose-bisphosphate aldolase, class I: BA1379B_011050.
* D-Ribose 5-phosphate <=> 5-Phospho-alpha-D-ribose 1-diphosphate. ATP + D-Ribose 5-phosphate <=> AMP + 5-Phospho-alpha-D-ribose 1-diphosphate (R01049, EC 2.7.6.1). Catalysed by ribose-phosphate pyrophosphokinase: BA1379B_009210.
* D-Fructose 1,6-bisphosphate => D-Fructose 6-phosphate. D-Fructose 1,6-bisphosphate + H2O <=> D-Fructose 6-phosphate + Orthophosphate (R00762, EC 3.1.3.11). Catalysed by fructose-1,6-bisphosphatase II / sedoheptulose-1,7-bisphosphatase: BA1379B_006190.
* alpha-D-Glucose 6-phosphate <=> beta-D-Fructose 6-phosphate (R02740, EC 5.3.1.9). Catalysed by glucose-6-phosphate isomerase: BA1379B_001200.
* alpha-D-Ribose 1-phosphate <=> D-Ribose 5-phosphate (R01057, EC 5.4.2.2). Catalysed by phosphoglucomutase: BA1379B_010190.

[Modules complete in this genome]
* PRPP biosynthesis, ribose-5P => PRPP (M00005)
* Pentose phosphate pathway, non-oxidative phase, fructose-6P => ribose-5P (M00007)
